A KEGG organism pathway
Organism: Halobacterium sp. NMX12-1 (Prokaryotes > Archaea > Methanobacteriota > Halobacterium)
Derived from the reference map by orthology, which does not show that the pathway is active here.
Only part of this genome's gene assignments is listed here.

[Interactions and regulation (reference wiring, genes placed by orthology)]
  The complex of cheA + ABSL23_07425 [mcp] activates cheB by phosphorylation.
  cheB inhibits ABSL23_07425 [mcp] by demethylation.

[Genes]
  ABSL23_00120: cytochrome ubiquinol oxidase subunit I [K00425; EC 7.1.1.7]
  ABSL23_00115: cytochrome d ubiquinol oxidase subunit II [K00426; EC 7.1.1.7]
  ABSL23_00680: 3-ketoacyl-CoA thiolase [K00626; EC 2.3.1.9]
  ABSL23_07480: thiolase domain-containing protein [K00626; EC 2.3.1.9]
  ABSL23_10525: thiolase family protein [K00626; EC 2.3.1.9]
  glnA (ABSL23_02895): glutamine synthetase [K01915; EC 6.3.1.2]
  ABSL23_01390: PstS family phosphate ABC transporter substrate-binding protein [K02040]
  ABSL23_13370: substrate-binding domain-containing protein [K02040]
  ABSL23_07425: methyl-accepting chemotaxis protein [K03406]
  cheA (ABSL23_10730): two-component system, chemotaxis family, sensor kinase CheA [K03407; EC 2.7.13.3]
  cheB (ABSL23_10735): two-component system, chemotaxis family, protein-glutamate methylesterase/glutaminase [K03412; EC 3.1.1.61, 3.5.1.44]
  ABSL23_09095: type II/IV secretion system ATPase subunit [K07332]

Name of this pathway: Two-component system - Halobacterium sp. NMX12-1
KEGG pathway hanx02020
Class: Environmental Information Processing > Signal transduction
